A KEGG organism pathway
Organism: Escherichia coli O139:H28 E24377A (ETEC) (Prokaryotes > Bacteria > Enterobacteria > Escherichia)
Derived from the reference map by orthology, which does not show that the pathway is active here.

[Reaction sequence 1]
(1) Pyruvate => (S)-2-Acetolactate. (S)-2-Acetolactate + CO2 <=> 2 Pyruvate (R00226, EC 2.2.1.6). Catalysed by acetolactate synthase I/II/III large subunit: ilvI (EcE24377A_0079), ilvB (EcE24377A_4180), ilvG (EcE24377A_4279); acetolactate synthase I/III small subunit: ilvH (EcE24377A_0080), ilvN (EcE24377A_4179); acetolactate synthase II small subunit: ilvM (EcE24377A_4280).
(2) (S)-2-Acetolactate <=> 3-Hydroxy-3-methyl-2-oxobutanoic acid (R05071, EC 1.1.1.86). Catalysed by ketol-acid reductoisomerase: ilvC (EcE24377A_4285).
(3) 3-Hydroxy-3-methyl-2-oxobutanoic acid => (R)-2,3-Dihydroxy-3-methylbutanoate. (R)-2,3-Dihydroxy-3-methylbutanoate + NADP+ <=> 3-Hydroxy-3-methyl-2-oxobutanoic acid + NADPH + H+ (R04440, EC 1.1.1.86). Catalysed by ketol-acid reductoisomerase: ilvC.
  Alternative to steps 2-3: (S)-2-Acetolactate => (R)-2,3-Dihydroxy-3-methylbutanoate. (R)-2,3-Dihydroxy-3-methylbutanoate + NADP+ <=> (S)-2-Acetolactate + NADPH + H+ (R04439, EC 1.1.1.86). Catalysed by ketol-acid reductoisomerase: ilvC.
(4) (R)-2,3-Dihydroxy-3-methylbutanoate => 3-Methyl-2-oxobutanoic acid. (R)-2,3-Dihydroxy-3-methylbutanoate <=> 3-Methyl-2-oxobutanoic acid + H2O (R04441, EC 4.2.1.9). Catalysed by dihydroxy-acid dehydratase: ilvD (EcE24377A_4282).
(5) 3-Methyl-2-oxobutanoic acid <=> L-Valine. L-Valine + 2-Oxoglutarate <=> 3-Methyl-2-oxobutanoic acid + L-Glutamate (R01214, EC 2.6.1.42). Catalysed by branched-chain amino acid aminotransferase: ilvE (EcE24377A_4281).
(6) New starting compound: 2-Oxobutanoate => (S)-2-Aceto-2-hydroxybutanoate. Pyruvate + 2-Oxobutanoate <=> (S)-2-Aceto-2-hydroxybutanoate + CO2 (R08648, EC 2.2.1.6). Catalysed by acetolactate synthase I/II/III large subunit: ilvI, ilvB, ilvG; acetolactate synthase I/III small subunit: ilvH, ilvN; acetolactate synthase II small subunit: ilvM.
(7) (S)-2-Aceto-2-hydroxybutanoate <=> (R)-3-Hydroxy-3-methyl-2-oxopentanoate (R05069, EC 1.1.1.86). Catalysed by ketol-acid reductoisomerase: ilvC.
(8) (R)-3-Hydroxy-3-methyl-2-oxopentanoate => (R)-2,3-Dihydroxy-3-methylpentanoate. (R)-2,3-Dihydroxy-3-methylpentanoate + NADP+ <=> (R)-3-Hydroxy-3-methyl-2-oxopentanoate + NADPH + H+ (R05068, EC 1.1.1.86). Catalysed by ketol-acid reductoisomerase: ilvC.
(9) (R)-2,3-Dihydroxy-3-methylpentanoate => (S)-3-Methyl-2-oxopentanoic acid. (R)-2,3-Dihydroxy-3-methylpentanoate <=> (S)-3-Methyl-2-oxopentanoic acid + H2O (R05070, EC 4.2.1.9). Catalysed by dihydroxy-acid dehydratase: ilvD.
(10) (S)-3-Methyl-2-oxopentanoic acid <=> L-Isoleucine. L-Isoleucine + 2-Oxoglutarate <=> (S)-3-Methyl-2-oxopentanoic acid + L-Glutamate (R02199, EC 2.6.1.42). Catalysed by branched-chain amino acid aminotransferase: ilvE.

[Reaction sequence 2]
(1) Oxaloacetate + Acetyl-CoA => Citrate. Citrate + CoA <=> Acetyl-CoA + H2O + Oxaloacetate (R00351, EC 2.3.3.1, 2.3.3.5). Catalysed by citrate synthase: gltA (EcE24377A_0747); 2-methylcitrate synthase: prpC (EcE24377A_0357).
(2) Citrate => Isocitrate. Citrate <=> cis-Aconitate + H2O (R01325, EC 4.2.1.3). Catalysed by aconitate hydratase 2 / 2-methylisocitrate dehydratase: acnB (EcE24377A_0120); aconitate hydratase A / 2-methylisocitrate dehydratase: acnA (EcE24377A_1478). Then: Isocitrate <=> cis-Aconitate + H2O (R01900, EC 4.2.1.3). Catalysed by aconitate hydratase 2 / 2-methylisocitrate dehydratase: acnB; aconitate hydratase A / 2-methylisocitrate dehydratase: acnA. Alternatively: Citrate <=> Isocitrate (R01324, EC 4.2.1.3). Catalysed by aconitate hydratase 2 / 2-methylisocitrate dehydratase: acnB; aconitate hydratase A / 2-methylisocitrate dehydratase: acnA.
(3) Isocitrate => 2-Oxoglutarate. Isocitrate + NADP+ <=> Oxalosuccinate + NADPH + H+ (R01899, EC 1.1.1.42). Catalysed by isocitrate dehydrogenase: icd (EcE24377A_1299). Then: Oxalosuccinate <=> 2-Oxoglutarate + CO2 (R00268, EC 1.1.1.42). Catalysed by isocitrate dehydrogenase: icd. Alternatively: Isocitrate + NADP+ <=> 2-Oxoglutarate + CO2 + NADPH + H+ (R00267, EC 1.1.1.42). Catalysed by isocitrate dehydrogenase: icd.

[Reaction sequence 3]
(1) L-Glutamate => N-Acetyl-L-glutamate. Acetyl-CoA + L-Glutamate <=> CoA + N-Acetyl-L-glutamate (R00259, EC 2.3.1.1). Catalysed by amino-acid N-acetyltransferase: argA (EcE24377A_3138).
(2) N-Acetyl-L-glutamate => N-Acetyl-L-glutamate 5-phosphate. ATP + N-Acetyl-L-glutamate <=> ADP + N-Acetyl-L-glutamate 5-phosphate (R02649, EC 2.7.2.8). Catalysed by acetylglutamate kinase: argB (EcE24377A_4498).
(3) N-Acetyl-L-glutamate 5-phosphate => N-Acetyl-L-glutamate 5-semialdehyde. N-Acetyl-L-glutamate 5-semialdehyde + Orthophosphate + NADP+ <=> N-Acetyl-L-glutamate 5-phosphate + NADPH + H+ (R03443, EC 1.2.1.38). Catalysed by N-acetyl-gamma-glutamyl-phosphate reductase: argC (EcE24377A_4497).
(4) N-Acetyl-L-glutamate 5-semialdehyde => N-Acetylornithine. N-Acetylornithine + 2-Oxoglutarate <=> N-Acetyl-L-glutamate 5-semialdehyde + L-Glutamate (R02283, EC 2.6.1.11). Catalysed by acetylornithine/N-succinyldiaminopimelate aminotransferase: argD (EcE24377A_3829).
(5) N-Acetylornithine => L-Ornithine. N-Acetylornithine + H2O <=> Acetate + L-Ornithine (R00669, EC 3.5.1.16). Catalysed by acetylornithine deacetylase: argE (EcE24377A_4496).

[Reaction sequence 4]
(1) 3-Methyl-2-oxobutanoic acid + Acetyl-CoA => alpha-Isopropylmalate. alpha-Isopropylmalate + CoA <=> Acetyl-CoA + 3-Methyl-2-oxobutanoic acid + H2O (R01213, EC 2.3.3.13). Catalysed by 2-isopropylmalate synthase: leuA (EcE24377A_0077).
(2) alpha-Isopropylmalate => (2R,3S)-3-Isopropylmalate. alpha-Isopropylmalate <=> 2-Isopropylmaleate + H2O (R03968, EC 4.2.1.33). Catalysed by 3-isopropylmalate/(R)-2-methylmalate dehydratase large subunit: leuC (EcE24377A_0075); 3-isopropylmalate/(R)-2-methylmalate dehydratase small subunit: leuD (EcE24377A_0074). Then: (2R,3S)-3-Isopropylmalate <=> 2-Isopropylmaleate + H2O (R04001, EC 4.2.1.33). Catalysed by 3-isopropylmalate/(R)-2-methylmalate dehydratase large subunit: leuC; 3-isopropylmalate/(R)-2-methylmalate dehydratase small subunit: leuD.
(3) (2R,3S)-3-Isopropylmalate => 4-Methyl-2-oxopentanoate. (2R,3S)-3-Isopropylmalate + NAD+ <=> (2S)-2-Isopropyl-3-oxosuccinate + NADH + H+ (R04426, EC 1.1.1.85). Catalysed by 3-isopropylmalate dehydrogenase: leuB (EcE24377A_0076). Then: 4-Methyl-2-oxopentanoate + CO2 <=> (2S)-2-Isopropyl-3-oxosuccinate (R01652). Non-enzymatic.

[Reaction sequence 5]
(1) Pyruvate + Thiamin diphosphate => 2-(alpha-Hydroxyethyl)thiamine diphosphate. Pyruvate + Thiamin diphosphate <=> 2-(alpha-Hydroxyethyl)thiamine diphosphate + CO2 (R00014, EC 1.2.4.1, 2.2.1.6). Catalysed by pyruvate dehydrogenase E1 component: aceE (EcE24377A_0116); acetolactate synthase I/II/III large subunit: ilvI, ilvB, ilvG; acetolactate synthase I/III small subunit: ilvH, ilvN; acetolactate synthase II small subunit: ilvM.
(2) 2-(alpha-Hydroxyethyl)thiamine diphosphate + Enzyme N6-(lipoyl)lysine <=> [Dihydrolipoyllysine-residue acetyltransferase] S-acetyldihydrolipoyllysine + Thiamin diphosphate (R03270, EC 1.2.4.1). Catalysed by pyruvate dehydrogenase E1 component: aceE.
(3) [Dihydrolipoyllysine-residue acetyltransferase] S-acetyldihydrolipoyllysine => Acetyl-CoA + Enzyme N6-(dihydrolipoyl)lysine. Acetyl-CoA + Enzyme N6-(dihydrolipoyl)lysine <=> CoA + [Dihydrolipoyllysine-residue acetyltransferase] S-acetyldihydrolipoyllysine (R02569, EC 2.3.1.12). Catalysed by pyruvate dehydrogenase E2 component (dihydrolipoyllysine-residue acetyltransferase): aceF (EcE24377A_0117).
  Alternative to steps 1-3: Pyruvate => Acetyl-CoA. Pyruvate + CoA + NAD+ <=> Acetyl-CoA + CO2 + NADH + H+ (R00209, EC 1.2.1.104). Catalysed by pyruvate dehydrogenase E1 component: aceE; dihydrolipoyl dehydrogenase: lpdA (EcE24377A_0118); pyruvate dehydrogenase E2 component (dihydrolipoyllysine-residue acetyltransferase): aceF. Alternatively: 2 Reduced ferredoxin + Acetyl-CoA + CO2 + 2 H+ <=> 2 Oxidized ferredoxin + Pyruvate + CoA (R01196, EC 1.2.7.1). Catalysed by pyruvate-ferredoxin/flavodoxin oxidoreductase: ydbK (EcE24377A_1561). Alternatively: Pyruvate + CoA + Oxidized flavodoxin <=> Acetyl-CoA + CO2 + Reduced flavodoxin (R10866, EC 1.2.8.1). Catalysed by pyruvate-ferredoxin/flavodoxin oxidoreductase: ydbK.
(4) Enzyme N6-(dihydrolipoyl)lysine => Enzyme N6-(lipoyl)lysine. Enzyme N6-(dihydrolipoyl)lysine + NAD+ <=> Enzyme N6-(lipoyl)lysine + NADH + H+ (R07618, EC 1.8.1.4). Catalysed by dihydrolipoyl dehydrogenase: lpdA.

[Reaction sequence 6 (genes listed for only part of it)]
(1) Pyruvate => (R)-2-Methylmalate. Reaction R07399. No gene is listed for this step.
(2) (R)-2-Methylmalate => 2-Methylmaleate. (R)-2-Methylmalate <=> 2-Methylmaleate + H2O (R03896, EC 4.2.1.35). Catalysed by 3-isopropylmalate/(R)-2-methylmalate dehydratase large subunit: leuC; 3-isopropylmalate/(R)-2-methylmalate dehydratase small subunit: leuD.
(3) 2-Methylmaleate => D-erythro-3-Methylmalate. 2-Methylmaleate + H2O <=> D-erythro-3-Methylmalate (R03898, EC 4.2.1.35). Catalysed by 3-isopropylmalate/(R)-2-methylmalate dehydratase large subunit: leuC; 3-isopropylmalate/(R)-2-methylmalate dehydratase small subunit: leuD.
(4) D-erythro-3-Methylmalate => 2-Oxobutanoate. 2-Oxobutanoate + CO2 + NADH + H+ <=> D-erythro-3-Methylmalate + NAD+ (R00994, EC 1.1.1.85). Catalysed by 3-isopropylmalate dehydrogenase: leuB.

[Further reactions]
  L-Aspartate => 4-Phospho-L-aspartate. ATP + L-Aspartate <=> ADP + 4-Phospho-L-aspartate (R00480, EC 2.7.2.4). Catalysed by aspartate kinase: lysC (EcE24377A_4572).
  4-Phospho-L-aspartate => L-Aspartate 4-semialdehyde. L-Aspartate 4-semialdehyde + Orthophosphate + NADP+ <=> 4-Phospho-L-aspartate + NADPH + H+ (R02291, EC 1.2.1.11). Catalysed by aspartate-semialdehyde dehydrogenase: asd (EcE24377A_3912).
  2-Oxoglutarate <=> L-Glutamate. L-Alanine + 2-Oxoglutarate <=> Pyruvate + L-Glutamate (R00258, EC 2.6.1.2). Catalysed by alanine-synthesizing transaminase: EcE24377A_2583.
  Links 2-Oxoglutarate + L-Phenylalanine and L-Glutamate + Phenylpyruvate. L-Phenylalanine + 2-Oxoglutarate <=> Phenylpyruvate + L-Glutamate (R00694, EC 2.6.1.1). Catalysed by aspartate aminotransferase: aspC (EcE24377A_1027).
  Links 2-Oxoglutarate + L-Tyrosine and L-Glutamate + 3-(4-Hydroxyphenyl)pyruvate. L-Tyrosine + 2-Oxoglutarate <=> 3-(4-Hydroxyphenyl)pyruvate + L-Glutamate (R00734, EC 2.6.1.1). Catalysed by aspartate aminotransferase: aspC.
  2-Oxoglutarate => Succinyl-CoA. 2-Oxoglutarate + CoA + NAD+ <=> Succinyl-CoA + CO2 + NADH + H+ (R08549, EC 1.2.1.105). Catalysed by 2-oxoglutarate dehydrogenase E1 component: sucA (EcE24377A_0752); dihydrolipoyl dehydrogenase: lpdA; 2-oxoglutarate dehydrogenase E2 component (dihydrolipoamide succinyltransferase): sucB (EcE24377A_0753).
  2-Oxoadipate => Glutaryl-CoA. 2-Oxoadipate + CoA + NAD+ <=> Glutaryl-CoA + CO2 + NADH + H+ (R01933, EC 1.2.1.-). Catalysed by dihydrolipoyl dehydrogenase: lpdA; 2-oxoglutarate dehydrogenase E2 component (dihydrolipoamide succinyltransferase): sucB.
  3-Methyl-2-oxobutanoic acid => 2-Methylpropanoyl-CoA. 3-Methyl-2-oxobutanoic acid + CoA + NAD+ <=> 2-Methylpropanoyl-CoA + CO2 + NADH + H+ (R01210, EC 1.2.1.25). Catalysed by dihydrolipoyl dehydrogenase: lpdA.
  2-Oxobutanoate <=> (S)-2-Aminobutanoate. (S)-2-Aminobutanoate + 2-Oxoglutarate <=> 2-Oxobutanoate + L-Glutamate (R10991, EC 2.6.1.42). Catalysed by branched-chain amino acid aminotransferase: ilvE.
  (S)-3-Methyl-2-oxopentanoic acid => (S)-2-Methylbutanoyl-CoA. (S)-3-Methyl-2-oxopentanoic acid + CoA + NAD+ <=> (S)-2-Methylbutanoyl-CoA + CO2 + NADH + H+ (R03171, EC 1.2.1.25). Catalysed by dihydrolipoyl dehydrogenase: lpdA.
  Oxaloacetate <=> L-Aspartate. L-Aspartate + 2-Oxoglutarate <=> Oxaloacetate + L-Glutamate (R00355, EC 2.6.1.1). Catalysed by aspartate aminotransferase: aspC.
  alpha-Isopropylmalate => (2R,3S)-3-Isopropylmalate. (2R,3S)-3-Isopropylmalate <=> alpha-Isopropylmalate (R10170, EC 4.2.1.33). Catalysed by 3-isopropylmalate/(R)-2-methylmalate dehydratase large subunit: leuC; 3-isopropylmalate/(R)-2-methylmalate dehydratase small subunit: leuD.
  (2R,3S)-3-Isopropylmalate => 4-Methyl-2-oxopentanoate. (2R,3S)-3-Isopropylmalate + NAD+ <=> 4-Methyl-2-oxopentanoate + CO2 + NADH + H+ (R10052, EC 1.1.1.85). Catalysed by 3-isopropylmalate dehydrogenase: leuB.
  4-Methyl-2-oxopentanoate <=> L-Leucine. L-Leucine + 2-Oxoglutarate <=> 4-Methyl-2-oxopentanoate + L-Glutamate (R01090, EC 2.6.1.42). Catalysed by branched-chain amino acid aminotransferase: ilvE.
  4-Methyl-2-oxopentanoate => 3-Methylbutanoyl-CoA. 4-Methyl-2-oxopentanoate + CoA + NAD+ <=> 3-Methylbutanoyl-CoA + CO2 + NADH + H+ (R01651, EC 1.2.1.25). Catalysed by dihydrolipoyl dehydrogenase: lpdA.
  2-(2'-Methylthio)ethylmalic acid <=> 3-(2'-Methylthio)ethylmalic acid (R08620, EC 4.2.1.170). Catalysed by 3-isopropylmalate/(R)-2-methylmalate dehydratase large subunit: leuC.
  Links 2-Oxo-5-methylthiopentanoic acid and Homomethionine. 2-Oxo-5-methylthiopentanoic acid + L-Amino acid <=> Homomethionine + 2-Oxo acid (R08622, EC 2.6.1.-). Catalysed by branched-chain amino acid aminotransferase: ilvE.
  2-(3'-Methylthio)propylmalic acid <=> 3-(3'-Methylthio)propylmalic acid (R08624, EC 4.2.1.170). Catalysed by 3-isopropylmalate/(R)-2-methylmalate dehydratase large subunit: leuC.
  Links 2-Oxo-6-methylthiohexanoic acid and Dihomomethionine. 2-Oxo-6-methylthiohexanoic acid + L-Amino acid <=> Dihomomethionine + 2-Oxo acid (R08626, EC 2.6.1.-). Catalysed by branched-chain amino acid aminotransferase: ilvE.
  2-(4'-Methylthio)butylmalic acid <=> 3-(4'-Methylthio)butylmalic acid (R08628, EC 4.2.1.170). Catalysed by 3-isopropylmalate/(R)-2-methylmalate dehydratase large subunit: leuC.
  2-(5'-Methylthio)pentylmalic acid <=> 3-(5'-Methylthio)pentylmalic acid (R08634, EC 4.2.1.170). Catalysed by 3-isopropylmalate/(R)-2-methylmalate dehydratase large subunit: leuC.
  2-(6'-Methylthio)hexylmalic acid <=> 3-(6'-Methylthio)hexylmalic acid (R08641, EC 4.2.1.170). Catalysed by 3-isopropylmalate/(R)-2-methylmalate dehydratase large subunit: leuC.
  2-(7'-Methylthio)heptylmalic acid <=> 3-(7'-Methylthio)heptylmalic acid (R08645, EC 4.2.1.170). Catalysed by 3-isopropylmalate/(R)-2-methylmalate dehydratase large subunit: leuC.

This pathway is 2-Oxocarboxylic acid metabolism - Escherichia coli O139:H28 E24377A (ETEC).
KEGG pathway ecw01210
Class: Pathway map

[Modules complete in this genome]
  Valine/isoleucine biosynthesis, pyruvate => valine / 2-oxobutanoate => isoleucine (M00019)
  Ornithine biosynthesis, glutamate => ornithine (M00028)
  Citrate cycle, first carbon oxidation, oxaloacetate => 2-oxoglutarate (M00010)
  Citrate cycle, second carbon oxidation, 2-oxoglutarate => oxaloacetate (M00011)
  Leucine biosynthesis, 2-oxoisovalerate => 2-oxoisocaproate (M00432)
  Pyruvate oxidation, pyruvate => acetyl-CoA (M00307)
